Metabolic pathways - Pungitius pungitius (ninespine stickleback) (part 12 of 13)
KEGG pathway ppug01100
Organism: Pungitius pungitius (ninespine stickleback) (Eukaryotes > Animals > Fishes > other Teleostei)
Projected from a reference pathway through KEGG orthologs, so not all of it need apply to this organism.

Further reactions
- 8,9-EET <=> 8,9-DHET. 8,9-EET + H2O <=> 8,9-DHET (R07110, EC 3.3.2.10). Catalysed by soluble epoxide hydrolase / lipid-phosphate phosphatase: ephx2.
- Arachidonate <=> 5,6-EET. Arachidonate + Oxygen + NADPH + H+ <=> 5,6-EET + NADP+ + H2O (R07052, EC 1.14.14.1). Catalysed by cytochrome P450 family 2 subfamily J: 119216714.
- 5,6-EET <=> 5,6-DHET. 5,6-EET + H2O <=> 5,6-DHET (R07111, EC 3.3.2.10). Catalysed by soluble epoxide hydrolase / lipid-phosphate phosphatase: ephx2.
- Prostaglandin H2 <=> Prostaglandin I2 (R02267, EC 5.3.99.4). Catalysed by prostacyclin synthase: 119229980, ptgis (119230097).
- Prostaglandin D2 <=> Prostaglandin H2. Prostaglandin H2 <=> Prostaglandin D2 (R02266, EC 5.3.99.2). Catalysed by prostaglandin-H2 D-isomerase: 119198444, zgc:153704 (119215597).
- Thromboxane A2 <=> Prostaglandin H2. Prostaglandin H2 <=> Thromboxane A2 (R02268, EC 5.3.99.5). Catalysed by thromboxane-A synthase: tbxas1 (119196247).
- Nicotinamide-beta-riboside <=> Nicotinamide. Nicotinamide-beta-riboside + Orthophosphate <=> Nicotinamide + alpha-D-Ribose 1-phosphate (R02294, EC 2.4.2.1). Catalysed by purine-nucleoside phosphorylase: pnp4a, pnp6, 119207214, pnp5a.
- Nicotinamide-beta-riboside <=> Nicotinamide D-ribonucleotide. Nicotinamide D-ribonucleotide + H2O <=> Nicotinamide-beta-riboside + Orthophosphate (R02323, EC 3.1.3.5). Catalysed by 5'-nucleotidase: nt5c1bb, 119195940, 119212546, nt5c2a, nt5c2b, nt5c1aa, nt5c2l1, 119227297, 119227847; 5'-nucleotidase: nt5e.
- Nicotinamide D-ribonucleotide <=> NAD+. NAD+ + H2O <=> AMP + Nicotinamide D-ribonucleotide (R00103, EC 3.6.1.22, 3.6.1.9). Catalysed by ectonucleotide pyrophosphatase/phosphodiesterase family member 1/3: enpp1, 119218940; NAD+ diphosphatase: nudt13, nudt12.
- Nicotinamide D-ribonucleotide <=> NAD+. ATP + Nicotinamide D-ribonucleotide <=> Diphosphate + NAD+ (R00137, EC 2.7.7.1, 2.7.7.18). Catalysed by nicotinamide mononucleotide adenylyltransferase: nmnat2, 119209584, nmnat1.
- Nicotinamide D-ribonucleotide <=> Nicotinamide. Nicotinamide D-ribonucleotide + Diphosphate <=> Nicotinamide + 5-Phospho-alpha-D-ribose 1-diphosphate (R01271, EC 2.4.2.12). Catalysed by nicotinamide phosphoribosyltransferase: nampt1 (119210530), nampt2 (119230014).
- Nicotinamide-beta-riboside <=> Nicotinamide D-ribonucleotide. ATP + Nicotinamide-beta-riboside <=> ADP + Nicotinamide D-ribonucleotide (R02324, EC 2.7.1.22). Catalysed by nicotinamide/nicotinate riboside kinase: mibp2, mibp, nmrk1.
- Bilirubin <=> Bilirubin beta-diglucuronide. 2 UDP-glucuronate + Bilirubin <=> 2 UDP + Bilirubin beta-diglucuronide (R02389, EC 2.4.1.17). Catalysed by glucuronosyltransferase: 119195166, 119195203, ugt5g1, 119224853, 119225140.
- Bilirubin <=> Biliverdin. Bilirubin + NAD+ <=> Biliverdin + NADH + H+ (R02391, EC 1.3.1.24). Catalysed by biliverdin reductase: blvra (119209594); biliverdin reductase / flavin reductase: blvrb (119222042).
- Bilirubin <=> Biliverdin. Bilirubin + NADP+ <=> Biliverdin + NADPH + H+ (R02393, EC 1.3.1.24). Catalysed by biliverdin reductase: blvra; biliverdin reductase / flavin reductase: blvrb.
- Cysteamine <=> Hypotaurine. Cysteamine + Oxygen <=> Hypotaurine (R02467, EC 1.13.11.19). Catalysed by cysteamine dioxygenase: adoa (119213270), adob (119213898).
- Deoxycytidine <=> Deoxyuridine. Deoxycytidine + H2O <=> Deoxyuridine + Ammonia (R02485, EC 3.5.4.5). Catalysed by cytidine deaminase: zgc:103586, 119229719.
- Deoxyuridine <=> dUMP. ATP + Deoxyuridine <=> ADP + dUMP (R02099, EC 2.7.1.21). Catalysed by thymidine kinase: tk2, tk1.
- Deoxyuridine <=> dUMP. dUMP + H2O <=> Deoxyuridine + Orthophosphate (R02102, EC 3.1.3.5, 3.1.3.89). Catalysed by 5'-nucleotidase: nt5c1bb, 119195940, 119212546, nt5c2a, nt5c2b, nt5c1aa, nt5c2l1, 119227297, 119227847; 5'-deoxynucleotidase: hddc2; 5'-nucleotidase: nt5e.
- Deoxyuridine <=> Uracil. Deoxyuridine + Orthophosphate <=> Uracil + 2-Deoxy-D-ribose 1-phosphate (R02484, EC 2.4.2.3, 2.4.2.4, 2.4.2.1). Catalysed by uridine phosphorylase: upp1, upp2; thymidine phosphorylase: tymp; purine-nucleoside phosphorylase: pnp4a, pnp6, 119207214, pnp5a.
- (R)-Lactaldehyde <=> Methylglyoxal. (R)-Lactaldehyde + NAD+ <=> Methylglyoxal + NADH + H+ (R02527, EC 1.1.1.79). Catalysed by glyoxylate/hydroxypyruvate reductase: grhpra, grhprb.
- (R)-S-Lactoylglutathione <=> Methylglyoxal. (R)-S-Lactoylglutathione <=> Glutathione + Methylglyoxal (R02530, EC 4.4.1.5). Catalysed by lactoylglutathione lyase: 119195257, glo1 (119199214).
- Prostaglandin F2alpha <=> Prostaglandin E2. Prostaglandin F2alpha + NADP+ <=> Prostaglandin E2 + NADPH + H+ (R02581, EC 1.1.1.184, 1.1.1.189). Catalysed by carbonyl reductase 1: cbr1.
- Prostaglandin E2 <=> Prostaglandin H2. Prostaglandin H2 <=> Prostaglandin E2 (R02265, EC 5.3.99.3). Catalysed by microsomal prostaglandin-E synthase 2: ptgesl (119224882); microsomal prostaglandin-E synthase 1: ptges (119226797); cytosolic prostaglandin-E synthase: ptges3b (119222058), ptges3a (119223517).
- N-Trimethyl-2-aminoethylphosphonate <=> CMP-N-trimethyl-2-aminoethylphosphonate. CTP + N-Trimethyl-2-aminoethylphosphonate <=> Diphosphate + CMP-N-trimethyl-2-aminoethylphosphonate (R02590, EC 2.7.7.15). Catalysed by choline-phosphate cytidylyltransferase: pcyt1ba, pcyt1aa, 119215774.
- CMP-N-trimethyl-2-aminoethylphosphonate <=> Diacylglyceryl-N-trimethyl-2-aminoethylphosphonate. CMP-N-trimethyl-2-aminoethylphosphonate + 1,2-Diacyl-sn-glycerol <=> CMP + Diacylglyceryl-N-trimethyl-2-aminoethylphosphonate (R04922, EC 2.7.8.2). Catalysed by diacylglycerol cholinephosphotransferase: chpt1; choline/ethanolamine phosphotransferase: cept1b.
- beta-D-Fructose 2,6-bisphosphate <=> beta-D-Fructose 6-phosphate. beta-D-Fructose 2,6-bisphosphate + H2O <=> beta-D-Fructose 6-phosphate + Orthophosphate (R02731, EC 3.1.3.46). Catalysed by 6-phosphofructo-2-kinase / fructose-2,6-biphosphatase 3: pfkfb3 (119211361); fructose-2,6-bisphosphatase: tigara (119196168), tigarb (119210386).
- beta-D-Fructose 6-phosphate <=> alpha-D-Glucose 6-phosphate. alpha-D-Glucose 6-phosphate <=> beta-D-Fructose 6-phosphate (R02740, EC 5.3.1.9). Catalysed by glucose-6-phosphate isomerase: gpia, gpib.
- 2-Deoxy-D-ribose 1-phosphate <=> 2-Deoxy-D-ribose 5-phosphate (R02749, EC 5.4.2.7). Catalysed by phosphoglucomutase / phosphopentomutase: pgm2.
- 2-Deoxy-D-ribose 5-phosphate <=> D-Glyceraldehyde 3-phosphate. 2-Deoxy-D-ribose 5-phosphate <=> D-Glyceraldehyde 3-phosphate + Acetaldehyde (R01066, EC 4.1.2.4). Catalysed by deoxyribose-phosphate aldolase: dera (119211464).
- 2-Deoxy-D-ribose 5-phosphate <=> Deoxyribose. 2-Deoxy-D-ribose 5-phosphate + ADP <=> Deoxyribose + ATP (R02750, EC 2.7.1.15). Catalysed by ribokinase: rbks.
- 3-Oxoacyl-[acyl-carrier protein] <=> (3R)-3-Hydroxyacyl-[acyl-carrier protein]. (3R)-3-Hydroxyacyl-[acyl-carrier protein] + NADP+ <=> 3-Oxoacyl-[acyl-carrier protein] + NADPH + H+ (R02767, EC 1.1.1.-). Catalysed by carbonyl reductase 4 / 3-oxoacyl-[acyl-carrier protein] reductase beta subunit: cbr4.
- (3R)-3-Hydroxyacyl-[acyl-carrier protein] <=> trans-2,3-Dehydroacyl-[acyl-carrier protein]. (3R)-3-Hydroxyacyl-[acyl-carrier protein] <=> trans-2,3-Dehydroacyl-[acyl-carrier protein] + H2O (R10208, EC 4.2.1.-). Catalysed by 3-hydroxyacyl-thioester dehydratase, animal type: 119230215.
- P1,P4-Bis(5'-xanthosyl) tetraphosphate <=> XTP. P1,P4-Bis(5'-xanthosyl) tetraphosphate + H2O <=> XTP + Xanthosine 5'-phosphate (R02805, EC 3.6.1.17). Catalysed by bis(5'-nucleosidyl)-tetraphosphatase: nudt2.
- XTP <=> Xanthosine 5'-phosphate. XTP + H2O <=> Xanthosine 5'-phosphate + Diphosphate (R02720, EC 3.6.1.66). Catalysed by XTP/dITP diphosphohydrolase: itpa.
- 21-Deoxycortisol <=> Cortisol. 21-Deoxycortisol + [Reduced NADPH---hemoprotein reductase] + Oxygen <=> Cortisol + [Oxidized NADPH---hemoprotein reductase] + H2O (R02838, EC 1.14.14.16). Catalysed by steroid 21-monooxygenase: cyp21a2.
- 5-Hydroxyindoleacetaldehyde <=> Serotonin. Serotonin + H2O + Oxygen <=> 5-Hydroxyindoleacetaldehyde + Ammonia + Hydrogen peroxide (R02908, EC 1.4.3.4). Catalysed by monoamine oxidase: si:ch211-127i16.2, mao.
- Pantetheine <=> Pantetheine 4'-phosphate. ATP + Pantetheine <=> ADP + Pantetheine 4'-phosphate (R02971, EC 2.7.1.33). Catalysed by type II pantothenate kinase: 119213960, pank2.
- Leukotriene B4 <=> Leukotriene A4. Leukotriene A4 + H2O <=> Leukotriene B4 (R03057, EC 3.3.2.6). Catalysed by leukotriene-A4 hydrolase: lta4h (119210298).
- Leukotriene A4 <=> 5(S)-HPETE. 5(S)-HPETE <=> Leukotriene A4 + H2O (R03058, EC 1.13.11.34). Catalysed by arachidonate 5-lipoxygenase: alox5a (119213967).
- 5(S)-HPETE <=> Arachidonate. Arachidonate + Oxygen <=> 5(S)-HPETE (R01595, EC 1.13.11.34). Catalysed by arachidonate 5-lipoxygenase: alox5a.
- Leukotriene C4 <=> Leukotriene A4. Leukotriene A4 + Glutathione <=> Leukotriene C4 (R03059, EC 4.4.1.20). Catalysed by leukotriene-C4 synthase: ltc4s (119211050).
- 3-Mercaptolactate <=> Mercaptopyruvate. 3-Mercaptolactate + NAD+ <=> Mercaptopyruvate + NADH + H+ (R03104, EC 1.1.1.27). Catalysed by L-lactate dehydrogenase: ldha, ldhbb, ldhba.
- N-Formyl-L-aspartate <=> L-Aspartate. N-Formyl-L-aspartate + H2O <=> Formate + L-Aspartate (R00526, EC 3.5.1.15). Catalysed by aspartoacylase: aspa.
- 4-Trimethylammoniobutanal <=> 4-Trimethylammoniobutanoate. 4-Trimethylammoniobutanal + NAD+ + H2O <=> 4-Trimethylammoniobutanoate + NADH + H+ (R03283, EC 1.2.1.3, 1.2.1.47). Catalysed by aldehyde dehydrogenase (NAD+): 119197682, aldh3a2b, 119218555, aldh16a1, 119221571; aldehyde dehydrogenase family 9 member A1: aldh9a1b, aldh9a1a.1; aldehyde dehydrogenase family 7 member A1: aldh7a1.
- 4-Trimethylammoniobutanoate <=> Carnitine. 4-Trimethylammoniobutanoate + 2-Oxoglutarate + Oxygen <=> Carnitine + Succinate + CO2 (R02397, EC 1.14.11.1). Catalysed by gamma-butyrobetaine dioxygenase: bbox1 (119194740).
- Pseudouridine <=> Pseudouridine 5'-phosphate. ATP + Pseudouridine <=> ADP + Pseudouridine 5'-phosphate (R03315, EC 2.7.1.83). Catalysed by pseudouridylate synthase / pseudouridine kinase: zgc:136858.
- D-myo-Inositol 1,3-bisphosphate <=> Inositol 1-phosphate. D-myo-Inositol 1,3-bisphosphate + H2O <=> Inositol 1-phosphate + Orthophosphate (R03330, EC 3.1.3.64). Catalysed by myotubularin: mtm1.
- Protein lysine <=> Procollagen 5-hydroxy-L-lysine. Protein lysine + 2-Oxoglutarate + Oxygen <=> Procollagen 5-hydroxy-L-lysine + Succinate + CO2 (R03376, EC 1.14.11.4). Catalysed by procollagen-lysine,2-oxoglutarate 5-dioxygenase 1: 119204424, plod1a (119206886); procollagen-lysine,2-oxoglutarate 5-dioxygenase 2: plod2 (119198829); lysyl hydroxylase/galactosyltransferase/glucosyltransferase: plod3 (119221736).
- Procollagen 5-hydroxy-L-lysine <=> 5-(D-Galactosyloxy)-L-lysine-procollagen. UDP-alpha-D-galactose + Procollagen 5-hydroxy-L-lysine <=> UDP + 5-(D-Galactosyloxy)-L-lysine-procollagen (R03380, EC 2.4.1.50). Catalysed by collagen beta-1,O-galactosyltransferase: colgalt2b (119217021), 119218145, colgalt1a (119219996), cercam (119226523); lysyl hydroxylase/galactosyltransferase/glucosyltransferase: plod3.
- L-Hydroxylysine <=> 5-Phosphooxy-L-lysine. GTP + L-Hydroxylysine <=> GDP + 5-Phosphooxy-L-lysine (R03378, EC 2.7.1.81). Catalysed by hydroxylysine kinase: 119216692, hykk.2 (119217094).
- 5-Phosphooxy-L-lysine <=> L-2-Aminoadipate 6-semialdehyde. 5-Phosphooxy-L-lysine + H2O <=> L-2-Aminoadipate 6-semialdehyde + Ammonia + Orthophosphate (R10270, EC 4.2.3.134). Catalysed by 5-phosphonooxy-L-lysine phospho-lyase: phykpl (119210534).
- 1-(1-Alkenyl)-sn-glycero-3-phosphoethanolamine <=> sn-Glycero-3-phosphoethanolamine. 1-(1-Alkenyl)-sn-glycero-3-phosphoethanolamine + H2O <=> Aldehyde + sn-Glycero-3-phosphoethanolamine (R03415, EC 3.3.2.2). Catalysed by alkenylglycerophosphocholine hydrolase: tmem86a (119196477), tmem86b (119220139).
- N6,N6,N6-Trimethyl-L-lysine <=> (3S)-3-Hydroxy-N6,N6,N6-trimethyl-L-lysine. N6,N6,N6-Trimethyl-L-lysine + 2-Oxoglutarate + Oxygen <=> (3S)-3-Hydroxy-N6,N6,N6-trimethyl-L-lysine + Succinate + CO2 (R03451, EC 1.14.11.8). Catalysed by trimethyllysine dioxygenase: tmlhe (119215839).
- 1D-myo-Inositol 3,4,5,6-tetrakisphosphate <=> 1D-myo-Inositol 1,3,4,5,6-pentakisphosphate. ATP + 1D-myo-Inositol 3,4,5,6-tetrakisphosphate <=> ADP + 1D-myo-Inositol 1,3,4,5,6-pentakisphosphate (R03479, EC 2.7.1.134). Catalysed by inositol-1,3,4-trisphosphate 5/6-kinase / inositol-tetrakisphosphate 1-kinase: 119216237, itpk1b.
- Phylloquinone <=> Vitamin K1 epoxide. Phylloquinone + Oxidized dithiothreitol + H2O <=> Vitamin K1 epoxide + Dithiothreitol (R03511, EC 1.17.4.4). Catalysed by vitamin-K-epoxide reductase (warfarin-sensitive): vkorc1 (119212699), vkorc1l1 (119215732).
- Vitamin K1 epoxide <=> Phylloquinol. Gla protein + Vitamin K1 epoxide + H2O <=> Gla protein precursor + Phylloquinol + CO2 + Oxygen (R05144, EC 4.1.1.90). Catalysed by vitamin K-dependent gamma-carboxylase: ggcx (119226506).
- 2-Hydroxyglutarate <=> 2-Oxoglutarate. 2-Hydroxyglutarate + FAD <=> 2-Oxoglutarate + FADH2 (R03534, EC 1.1.99.2). Catalysed by 2-hydroxyglutarate dehydrogenase: l2hgdh (119227550).
- Carbamate <=> Carbamoyl phosphate. ATP + Carbamate <=> ADP + Carbamoyl phosphate (R01395, EC 6.3.5.5). Catalysed by carbamoyl-phosphate synthase / aspartate carbamoyltransferase / dihydroorotase: cad.
- L-Selenocysteine <=> L-Alanine + Hydrogen selenide. L-Selenocysteine + Reduced acceptor <=> Hydrogen selenide + L-Alanine + Acceptor (R03599, EC 4.4.1.16). Catalysed by selenocysteine lyase: scly (119217142).
- Hydrogen selenide <=> Selenophosphoric acid. ATP + Hydrogen selenide + H2O <=> AMP + Selenophosphoric acid + Orthophosphate (R03595, EC 2.7.9.3). Catalysed by selenide, water dikinase: sephs1 (119195976), sephs3 (119200284), 119223209.
- Selenophosphoric acid <=> L-Selenocysteinyl-tRNA(Sec). O-Phosphoseryl-tRNA(Sec) + Selenophosphoric acid + H2O <=> L-Selenocysteinyl-tRNA(Sec) + 2 Orthophosphate (R08224, EC 2.9.1.2). Catalysed by O-phospho-L-seryl-tRNASec:L-selenocysteinyl-tRNA synthase: sepsecs (119223372).
- Linoleate <=> Phosphatidylcholine. Phosphatidylcholine + H2O <=> 1-Acyl-sn-glycero-3-phosphocholine + Linoleate (R07064, EC 3.1.1.4). Catalysed by secretory phospholipase A2: pla2g12b, pla2g12a, 119218295, pla2g10, proca1, 119224554, pla2g1b, 119226692, pla2g3; cytosolic phospholipase A2: pla2g4ab, 119220952; calcium-independent phospholipase A2: pla2g6; HRAS-like suppressor 3: 119211331.
- Glutaminyl-tRNA <=> L-Glutamine. ATP + L-Glutamine + tRNA(Gln) <=> AMP + Diphosphate + Glutaminyl-tRNA (R03652, EC 6.1.1.18). Catalysed by glutaminyl-tRNA synthetase: qars1 (119221688).
- L-Dopachrome <=> 5,6-Dihydroxyindole-2-carboxylate (R03673, EC 5.3.3.12). Catalysed by dopachrome tautomerase: dct (119229029).
- 5,6-Dihydroxyindole-2-carboxylate <=> 5,6-Indolequinone-2-carboxylic acid. 2 5,6-Dihydroxyindole-2-carboxylate + Oxygen <=> 2 5,6-Indolequinone-2-carboxylic acid + 2 H2O (R08965, EC 1.14.18.-). Catalysed by tyrosinase-related protein 1: tyrp1b (119218462), 119223550.
- 5,6-Dihydroxyindole <=> Indole-5,6-quinone. 2 5,6-Dihydroxyindole + Oxygen <=> 2 Indole-5,6-quinone + 2 H2O (R04884, EC 1.14.18.1). Catalysed by tyrosinase: tyr, 119215419.
- 2-Dehydro-3-deoxy-L-fuconate <=> L-Fuconate. L-Fuconate <=> 2-Dehydro-3-deoxy-L-fuconate + H2O (R03688, EC 4.2.1.68). Catalysed by L-fuconate dehydratase: enosf1 (119198526).
- Aminoacetone <=> Methylglyoxal. Aminoacetone + H2O + Oxygen <=> Methylglyoxal + Ammonia + Hydrogen peroxide (R02529, EC 1.4.3.21, 1.4.3.4). Catalysed by monoamine oxidase: si:ch211-127i16.2, mao; primary-amine oxidase: aoc2.
- Linoleoyl-CoA <=> gamma-Linolenoyl-CoA. Linoleoyl-CoA + 2 Ferrocytochrome b5 + Oxygen + 2 H+ <=> gamma-Linolenoyl-CoA + 2 Ferricytochrome b5 + 2 H2O (R03814, EC 1.14.19.3). Catalysed by acyl-CoA 6-desaturase (Delta-6 desaturase): fads2 (119195671).
- Tryparedoxin <=> Tryparedoxin disulfide. 2'-Deoxyribonucleoside diphosphate + Tryparedoxin disulfide + H2O <=> Ribonucleoside diphosphate + Tryparedoxin (R08363, EC 1.17.4.1). Catalysed by ribonucleoside-diphosphate reductase subunit M1: 119215118, 119221091; ribonucleoside-diphosphate reductase subunit M2: 119195247, 119195248, rrm2b.
- Protein lysine <=> Protein N6-methyl-L-lysine. Protein lysine + S-Adenosyl-L-methionine <=> Protein N6-methyl-L-lysine + S-Adenosyl-L-homocysteine (R03875, EC 2.1.1.354, 2.1.1.355, 2.1.1.356, 2.1.1.357, 2.1.1.359, 2.1.1.360, 2.1.1.361, 2.1.1.364, 2.1.1.367, 2.1.1.370, 2.1.1.371, 2.1.1.60). Catalysed by [histone H3]-lysine9 N-methyltransferase (ecotropic virus integration site 1 protein): mecom (119215775); [histone H3]-lysine4 N-trimethyltransferase ASH1L: 119197439, ash1l (119218735); [histone H3]-lysine4 N-trimethyltransferase MLL1: kmt2a (119227019); [histone H3]-lysine4 N-trimethyltransferase MLL2: kmt2d (119206538); [histone H3]-lysine4 N-trimethyltransferase MLL3: 119198388, kmt2cb (119209337); [histone H3]-lysine4 N-trimethyltransferase MLL5: kmt2e (119210331); [histone H3]-lysine9 N-trimethyltransferase SUV39H: 119222142, suv39h1b (119223718); [histone H3]-lysine9 N-trimethyltransferase EHMT: ehmt2 (119219094), ehmt1a (119225062), ehmt1b (119226286); [histone H3]-lysine4 N-trimethyltransferase SETD1: setd1a (119220208), setd1ba (119226293); [histone H3]-lysine36 N-trimethyltransferase: setd2 (119197772); [histone H3]-lysine36 N-dimethyltransferase NSD2: nsd2 (119227998); [histone H3]-lysine4 N-dimethyltransferase / [histone H3]-lysine27 N-dimethyltransferase: nsd3 (119225419); [histone H3]-lysine4/36 N-trimethyltransferase SMYD: 119194921, smyd2a (119195494), smyd3 (119225174), smyd1b (119225636), smyd1a (119226788); [histone H3]-lysine79 N-trimethyltransferase: dot1l (119216789); [histone H4]-lysine20 N-methyltransferase SETD8: kmt5ab (119224952), kmt5aa (119226398); [histone H3]-lysine27 N-trimethyltransferase EZH2: ezh2 (119198295); [histone H3]-lysine4 N-methyltransferase: setd7 (119210080); [histone H3]-lysine9 N-trimethyltransferase PRDM2: prdm2a (119222294), prdm2b (119229900); [histone H3]-lysine36 N-dimethyltransferase SETMAR: setmar (119229398); [histone H3]-lysine4 N-trimethyltransferase MLL4: kmt2bb (119197459), kmt2ba (119218734); [histone H3]-lysine36 N-dimethyltransferase NSD1: nsd1a (119210320), nsd1b (119215462); [histone H3]-lysine27 N-trimethyltransferase EZH1: ezh1 (119220821); [histone H3]-lysine9 N-trimethyltransferase SETDB2: setdb2 (119212621); calmodulin-lysine N-methyltransferase: camkmt (119214464); [histone H4]-lysine20 N-methyltransferase PRDM6: prdm6 (119225651); [histone H3]-lysine4 N-trimethyltransferase PRDM7/9: 119212818; [histone H3]-lysine9 N-methyltransferase: prdm16 (119222497).
- Protein N6-methyl-L-lysine <=> Protein N6,N6-dimethyl-L-lysine. S-Adenosyl-L-methionine + Protein N6-methyl-L-lysine <=> S-Adenosyl-L-homocysteine + Protein N6,N6-dimethyl-L-lysine (R04866, EC 2.1.1.354, 2.1.1.355, 2.1.1.356, 2.1.1.357, 2.1.1.359, 2.1.1.360, 2.1.1.362, 2.1.1.370, 2.1.1.371, 2.1.1.60). Catalysed by [histone H3]-lysine4 N-trimethyltransferase ASH1L: 119197439, ash1l; [histone H3]-lysine4 N-trimethyltransferase MLL1: kmt2a; [histone H3]-lysine4 N-trimethyltransferase MLL2: kmt2d; [histone H3]-lysine4 N-trimethyltransferase MLL3: 119198388, kmt2cb; [histone H3]-lysine4 N-trimethyltransferase MLL5: kmt2e; [histone H3]-lysine9 N-trimethyltransferase SUV39H: 119222142, suv39h1b; [histone H3]-lysine9 N-trimethyltransferase EHMT: ehmt2, ehmt1a, ehmt1b; [histone H3]-lysine4 N-trimethyltransferase SETD1: setd1a, setd1ba; [histone H3]-lysine36 N-trimethyltransferase: setd2; [histone H3]-lysine36 N-dimethyltransferase NSD2: nsd2; [histone H3]-lysine4 N-dimethyltransferase / [histone H3]-lysine27 N-dimethyltransferase: nsd3; [histone H3]-lysine4/36 N-trimethyltransferase SMYD: 119194921, smyd2a, smyd3, smyd1b, smyd1a; [histone H3]-lysine79 N-trimethyltransferase: dot1l; [histone H4]-N-methyl-L-lysine20 N-methyltransferase: kmt5b (119194941); [histone H3]-lysine27 N-trimethyltransferase EZH2: ezh2; [histone H3]-lysine9 N-trimethyltransferase PRDM2: prdm2a, prdm2b; [histone H3]-lysine36 N-dimethyltransferase SETMAR: setmar; [histone H3]-lysine4 N-trimethyltransferase MLL4: kmt2bb, kmt2ba; [histone H3]-lysine36 N-dimethyltransferase NSD1: nsd1a, nsd1b; [histone H3]-lysine27 N-trimethyltransferase EZH1: ezh1; [histone H3]-lysine9 N-trimethyltransferase SETDB2: setdb2; calmodulin-lysine N-methyltransferase: camkmt; [histone H3]-lysine4 N-trimethyltransferase PRDM7/9: 119212818.
- Protein N6,N6-dimethyl-L-lysine <=> Protein N6,N6,N6-trimethyl-L-lysine. S-Adenosyl-L-methionine + Protein N6,N6-dimethyl-L-lysine <=> S-Adenosyl-L-homocysteine + Protein N6,N6,N6-trimethyl-L-lysine (R04867, EC 2.1.1.354, 2.1.1.355, 2.1.1.356, 2.1.1.359, 2.1.1.360, 2.1.1.366, 2.1.1.60). Catalysed by [histone H3]-lysine4 N-trimethyltransferase ASH1L: 119197439, ash1l; [histone H3]-lysine4 N-trimethyltransferase MLL1: kmt2a; [histone H3]-lysine4 N-trimethyltransferase MLL2: kmt2d; [histone H3]-lysine4 N-trimethyltransferase MLL3: 119198388, kmt2cb; [histone H3]-lysine4 N-trimethyltransferase MLL5: kmt2e; [histone H3]-lysine9 N-trimethyltransferase SUV39H: 119222142, suv39h1b; [histone H3]-lysine9 N-trimethyltransferase EHMT: ehmt2, ehmt1a, ehmt1b; [histone H3]-N6,N6-dimethyl-lysine9 N-methyltransferase: setdb1b (119198096); [histone H3]-lysine4 N-trimethyltransferase SETD1: setd1a, setd1ba; [histone H3]-lysine36 N-trimethyltransferase: setd2; [histone H3]-lysine36 N-dimethyltransferase NSD2: nsd2; [histone H3]-lysine4 N-dimethyltransferase / [histone H3]-lysine27 N-dimethyltransferase: nsd3; [histone H3]-lysine4/36 N-trimethyltransferase SMYD: 119194921, smyd2a, smyd3, smyd1b, smyd1a; [histone H3]-lysine79 N-trimethyltransferase: dot1l; [histone H3]-lysine27 N-trimethyltransferase EZH2: ezh2; [histone H3]-lysine9 N-trimethyltransferase PRDM2: prdm2a, prdm2b; [histone H3]-lysine4 N-trimethyltransferase MLL4: kmt2bb, kmt2ba; [histone H3]-lysine36 N-dimethyltransferase NSD1: nsd1a, nsd1b; [histone H3]-lysine27 N-trimethyltransferase EZH1: ezh1; [histone H3]-lysine9 N-trimethyltransferase SETDB2: setdb2; calmodulin-lysine N-methyltransferase: camkmt; [histone H3]-lysine4 N-trimethyltransferase PRDM7/9: 119212818.
- Glutaminyl-tRNA <=> L-Glutamyl-tRNA(Gln). Glutaminyl-tRNA + L-Glutamate + Orthophosphate + ADP <=> L-Glutamyl-tRNA(Gln) + L-Glutamine + ATP + H2O (R03905, EC 6.3.5.7). Catalysed by aspartyl-tRNA(Asn)/glutamyl-tRNA(Gln) amidotransferase subunit A: qrsl1 (119227213); aspartyl-tRNA(Asn)/glutamyl-tRNA(Gln) amidotransferase subunit B: gatb (119217522); aspartyl-tRNA(Asn)/glutamyl-tRNA(Gln) amidotransferase subunit C: gatc (119225500).
- Chondroitin <=> Dermatan (R04104, EC 5.1.3.19). Catalysed by chondroitin-glucuronate 5-epimerase: dse (119195156), 119198856.
- 3-Hydroxyisovaleryl-CoA <=> 3-Methylcrotonyl-CoA. 3-Hydroxyisovaleryl-CoA <=> 3-Methylcrotonyl-CoA + H2O (R04137, EC 4.2.1.17). Catalysed by enoyl-CoA hydratase: echs1; enoyl-CoA hydratase / 3-hydroxyacyl-CoA dehydrogenase / 3,2-trans-enoyl-CoA isomerase: ehhadh; enoyl-CoA hydratase / long-chain 3-hydroxyacyl-CoA dehydrogenase: hadhab.
- 2-Acyl-1-alkyl-sn-glycero-3-phosphate <=> 1-Alkyl-2-acylglycerol. 2-Acyl-1-alkyl-sn-glycero-3-phosphate + H2O <=> 1-Alkyl-2-acylglycerol + Orthophosphate (R04162, EC 3.1.3.4). Catalysed by phospholipid phosphatase: 119209653, plpp3, plpp2b, 119217399, ppap2d, 119224977, plpp1a, plpp2a.
- Globoside <=> alpha-D-Galactosyl-(1->4)-beta-D-galactosyl-(1->4)-beta-D-glucosyl-(1<->1)-ceramide. alpha-D-Galactosyl-(1->4)-beta-D-galactosyl-(1->4)-beta-D-glucosyl-(1<->1)-ceramide + N-Acetyl-D-galactosamine <=> Globoside + H2O (R04184, EC 3.2.1.52). Catalysed by hexosaminidase: hexa, hexb.
- alpha-D-Galactosyl-(1->4)-beta-D-galactosyl-(1->4)-beta-D-glucosyl-(1<->1)-ceramide <=> Lactosylceramide. alpha-D-Galactosyl-(1->4)-beta-D-galactosyl-(1->4)-beta-D-glucosyl-(1<->1)-ceramide + H2O <=> D-Galactose + Lactosylceramide (R03618, EC 3.2.1.22). Catalysed by alpha-galactosidase: gla.
- (2S,3S)-3-Hydroxy-2-methylbutanoyl-CoA <=> 2-Methylacetoacetyl-CoA. (2S,3S)-3-Hydroxy-2-methylbutanoyl-CoA + NAD+ <=> 2-Methylacetoacetyl-CoA + NADH + H+ (R04203, EC 1.1.1.178, 1.1.1.35). Catalysed by 3-hydroxyacyl-CoA dehydrogenase: hadh; enoyl-CoA hydratase / 3-hydroxyacyl-CoA dehydrogenase / 3,2-trans-enoyl-CoA isomerase: ehhadh; 3-hydroxyacyl-CoA dehydrogenase / 3-hydroxy-2-methylbutyryl-CoA dehydrogenase: hsd17b10 (119223392).
- (2S,3S)-3-Hydroxy-2-methylbutanoyl-CoA <=> 2-Methylbut-2-enoyl-CoA. (2S,3S)-3-Hydroxy-2-methylbutanoyl-CoA <=> 2-Methylbut-2-enoyl-CoA + H2O (R04204, EC 4.2.1.17). Catalysed by enoyl-CoA hydratase: echs1; enoyl-CoA hydratase / 3-hydroxyacyl-CoA dehydrogenase / 3,2-trans-enoyl-CoA isomerase: ehhadh; enoyl-CoA hydratase / long-chain 3-hydroxyacyl-CoA dehydrogenase: hadhab.
- 2-Methylbut-2-enoyl-CoA <=> (S)-2-Methylbutanoyl-CoA. (S)-2-Methylbutanoyl-CoA + Acceptor <=> 2-Methylbut-2-enoyl-CoA + Reduced acceptor (R03172, EC 1.3.8.1, 1.3.8.5, 1.3.8.7). Catalysed by butyryl-CoA dehydrogenase: acads; acyl-CoA dehydrogenase: acadm; short-chain 2-methylacyl-CoA dehydrogenase: acadsb.
- 2-Aminoethylphosphonate <=> CMP-2-aminoethylphosphonate. CTP + 2-Aminoethylphosphonate <=> Diphosphate + CMP-2-aminoethylphosphonate (R04247, EC 2.7.7.14). Catalysed by ethanolamine-phosphate cytidylyltransferase: pcyt2, 119220400.
- CMP-2-aminoethylphosphonate <=> Diacylglyceryl-2-aminoethylphosphonate. CMP-2-aminoethylphosphonate + 1,2-Diacyl-sn-glycerol <=> CMP + Diacylglyceryl-2-aminoethylphosphonate (R04920, EC 2.7.8.1). Catalysed by ethanolaminephosphotransferase: selenoi; choline/ethanolamine phosphotransferase: cept1b.
- trans-3-Hydroxy-L-proline <=> 1-Pyrroline-2-carboxylate. trans-3-Hydroxy-L-proline <=> 1-Pyrroline-2-carboxylate + H2O (R04374, EC 4.2.1.77). Catalysed by trans-L-3-hydroxyproline dehydratase: 119195400.
- 1-(1-Alkenyl)-sn-glycero-3-phosphoethanolamine <=> O-1-Alk-1-enyl-2-acyl-sn-glycero-3-phosphoethanolamine. Acyl-CoA + 1-(1-Alkenyl)-sn-glycero-3-phosphoethanolamine <=> CoA + O-1-Alk-1-enyl-2-acyl-sn-glycero-3-phosphoethanolamine (R04413, EC 2.3.1.121). Catalysed by lysophospholipid acyltransferase: lpcat4.
- O-1-Alk-1-enyl-2-acyl-sn-glycero-3-phosphoethanolamine <=> 1-Alkyl-2-acylglycerophosphoethanolamine. 1-Alkyl-2-acylglycerophosphoethanolamine + 2 Ferrocytochrome b5 + Oxygen + 2 H+ <=> O-1-Alk-1-enyl-2-acyl-sn-glycero-3-phosphoethanolamine + 2 Ferricytochrome b5 + 2 H2O (R04571, EC 1.14.19.77). Catalysed by plasmanylethanolamine desaturase: peds1b (119222094).
- O-1-Alk-1-enyl-2-acyl-sn-glycero-3-phosphoethanolamine <=> 1-Alkenyl-2-acylglycerol. O-1-Alk-1-enyl-2-acyl-sn-glycero-3-phosphoethanolamine + CMP <=> 1-Alkenyl-2-acylglycerol + CDP-ethanolamine (R07384, EC 2.7.8.1). Catalysed by ethanolaminephosphotransferase: selenoi; choline/ethanolamine phosphotransferase: cept1b.
- O-1-Alk-1-enyl-2-acyl-sn-glycero-3-phosphoethanolamine <=> 2-Acyl-1-(1-alkenyl)-sn-glycero-3-phosphate. O-1-Alk-1-enyl-2-acyl-sn-glycero-3-phosphoethanolamine + H2O <=> 2-Acyl-1-(1-alkenyl)-sn-glycero-3-phosphate + Ethanolamine (R07385, EC 3.1.4.4). Catalysed by phospholipase D1/2: pld1b, pld2, pld1a; phospholipase D3/4: pld7, pld3, 119227754.
- Phosphatidylinositol-3,4,5-trisphosphate <=> 1-Phosphatidyl-D-myo-inositol 4,5-bisphosphate. Phosphatidylinositol-3,4,5-trisphosphate + H2O <=> 1-Phosphatidyl-D-myo-inositol 4,5-bisphosphate + Orthophosphate (R04513, EC 3.1.3.67). Catalysed by phosphatidylinositol-3,4,5-trisphosphate 3-phosphatase and dual-specificity protein phosphatase PTEN: ptenb, 119214113.
- Phosphatidylinositol-3,4,5-trisphosphate <=> 1-Phosphatidyl-D-myo-inositol 4,5-bisphosphate. ATP + 1-Phosphatidyl-D-myo-inositol 4,5-bisphosphate <=> ADP + Phosphatidylinositol-3,4,5-trisphosphate (R04545, EC 2.7.1.153). Catalysed by phosphatidylinositol-4,5-bisphosphate 3-kinase catalytic subunit alpha/beta/delta: 119209321, pik3cb (119213100), 119217096, 119222704, pik3cd (119223188); phosphatidylinositol-4,5-bisphosphate 3-kinase catalytic subunit gamma: pik3cg (119210044), si:rp71-17i16.5 (119221709).
- D-Galactosyl-N-acetyl-D-galactosaminyl-(N-acetylneuraminyl)-D-galactosyl-D-glucosylceramide <=> N-Acetyl-D-galactosaminyl-(N-acetylneuraminyl)-D-galactosyl-D-glucosylceramide. D-Galactosyl-N-acetyl-D-galactosaminyl-(N-acetylneuraminyl)-D-galactosyl-D-glucosylceramide + H2O <=> N-Acetyl-D-galactosaminyl-(N-acetylneuraminyl)-D-galactosyl-D-glucosylceramide + D-Galactose (R04633, EC 3.2.1.23). Catalysed by beta-galactosidase: glb1.
- N-Acetyl-D-galactosaminyl-(N-acetylneuraminyl)-D-galactosyl-D-glucosylceramide <=> GM3. N-Acetyl-D-galactosaminyl-(N-acetylneuraminyl)-D-galactosyl-D-glucosylceramide + H2O <=> GM3 + N-Acetyl-D-galactosamine (R04586, EC 3.2.1.52). Catalysed by hexosaminidase: hexa, hexb.
